Ferrichrome in an organism or community that the file does not name
Subsystem of BIFADO (epalanques/MSBHH), a genome-scale metabolic model of an organism or community that the file does not name. It holds 5 reactions and 1 gene.

1. ferrichrome transport via ABC system (periplasm), EC 3.6.3.34
   ATP_C10H16N5O13P3 [cytosol] + H2O_H2O [cytosol] + Ferrichrome [extraorganism] -> ADP_C10H15N5O10P2 [cytosol] + H+ [cytosol] + Phosphate_H3O4P [cytosol] + Ferrichrome [cytosol]
   Genes: BIFADO_01254

2. Ferrichrome reductase
   Flavin adenine dinucleotide reduced_C27H35N9O15P2 + 2 Ferrichrome -> 2 H+ + Flavin adenine dinucleotide oxidized_C27H33N9O15P2 + 2 Fe2+_Fe + 2 Ferrichrome minus Fe(III)_C27H42N9O12  (cytosol)
   Genes: BIFADO_01254

3. ferrichrome (minus Fe) secretion (to periplasm)
   H+ [extraorganism] + Ferrichrome minus Fe(III)_C27H42N9O12 [cytosol] -> H+ [cytosol] + Ferrichrome minus Fe(III)_C27H42N9O12 [extraorganism]
   Genes: BIFADO_01254

4. Ferrichrome reductase
   Reduced FMN_C17H21N4O9P + 2 Ferrichrome -> 2 H+ + FMN_C17H21N4O9P + 2 Fe2+_Fe + 2 Ferrichrome minus Fe(III)_C27H42N9O12  (cytosol)
   Genes: BIFADO_01254

5. Ferrichrome reductase
   Reduced riboflavin_C17H22N4O6 + 2 Ferrichrome -> 2 H+ + Riboflavin_C17H20N4O6 + 2 Fe2+_Fe + 2 Ferrichrome minus Fe(III)_C27H42N9O12  (cytosol)
   Genes: BIFADO_01254